. (ModelSEED/MicrobiomeNotebooks): Exchange and demand reactions
Organism: Eshraghiella crossota DSM 2876
73 reactions.

Boundary reactions, extracellular, both ways: Fe2+; Sucrose; Enterobactin; Putrescine; Phosphate; D-Mannose; Zn2+; Salicin; Formate; Dulcose; N-Acetyl-D-glucosamine; fe3; Fe-enterochlin; H+; Mg; Hg2+; D-Lactate; L-Tryptophan; Ursin; Methanol; L-Valine; XAN; D-Methionine; H2S2O3; D-Fructose; Cu2+; Acetate; Xylose; Maltose; L-Methionine S-oxide; CO2; Sulfate; L-Histidine; Pyruvate; D-Alanine; L-Leucine; Na+; Acetaldehyde; H2S; Citrate; BIOT; Carnitine; O2; TRHL; L-Lysine; (R)-1,2-Propanediol; H2O; Sulfite; Pb; L-Proline; Uracil; L-Isoleucine; K+; D-Glucose; Spermidine; Propionate; Choline; Cd2+; L-Threonine; NH3; D-Mannitol; GLUM; L-Methionine; L-Alanine; Tetrathionate; Glycerol-3-phosphate; BET; L-methionine R-oxide; Ca2+; Co2+.
Boundary reactions, cytosol, leaves the system: 5'-Deoxyadenosine; Biomass; glycogen(n-1).